ah2.chip8.200301_constrained (YahyaFarooqi/AntiGEM): Alanine and Aspartate Metabolism
Organism: Bacillus subtilis subsp. subtilis str. 168
4 reactions and 6 genes.
The model file names no subsystems; reactions are grouped by the subsystem or pathway that their identifiers have in BiGG, VMH, KEGG or MetaCyc, so a group may be only a fragment of its pathway.

1. Alanine racemase, EC 5.1.1.1
   L-Alanine → D-Alanine  (cytosol)
   Genes: alrA
   Rhea 20252, 20251; KEGG R00401; MetaNetX MNXR95693

2. L-alanine transaminase, EC 2.6.1.2
   L-Glutamate + Pyruvate → 2-Oxoglutarate + L-Alanine  (cytosol)
   Genes: yugH
   Rhea 19453, 19455; KEGG R00258; MetaNetX MNXR95698

3. Asparagine synthase (glutamine-hydrolysing), EC 6.3.5.4
   L-Aspartate + ATP + L-Glutamine + H2O → AMP + L-Asparagine + L-Glutamate + H+ + Diphosphate  (cytosol)
   Genes: asnB or asnO or asnH
   Rhea 12231, 12229; KEGG R00578; MetaNetX MNXR96059

4. Aspartate transaminase, EC 2.6.1.1
   L-Glutamate + Oxaloacetate → 2-Oxoglutarate + L-Aspartate  (cytosol)
   Genes: aspB
   Rhea 21824, 21827; KEGG R00355; MetaNetX MNXR96079

Genes: alrA, yugH, asnB, asnO, asnH, aspB